One subsystem of Prevotella_sp._TF2-5_[PrespTF25_FD]-draft (thh32/MiMiC2), a genome-scale metabolic model of Prevotella sp.: 7 reactions and 6 genes.

- L-methylmalonyl-CoA ⇌ Succinyl-CoA in the cytosol. (R)-Methylmalonyl-CoA CoA-carbonylmutase (EC 5.4.99.2), encoded by scaffold00002_116023_117627 and scaffold00002_114078_115919. KEGG R00833; MetaNetX MNXR101661.
- Pyruvate + D-methylmalonyl-CoA ⇌ Oxaloacetate + Propionyl-CoA in the cytosol. (S)-2-Methyl-3-oxopropanoyl-CoA:pyruvate carboxyltransferase (EC 2.1.3.1), encoded by scaffold00009_44088_42538. KEGG R00930; MetaNetX MNXR106756.
- Fumarate + Menaquinol 8 → Succinate + Menaquinone 8 in the cytosol. fumarate reductase (EC 1.3.5.4), encoded by scaffold00003_159390_157828 and scaffold00014_27256_25292.
- Fumarate [cytosol] + mql7 [extracellular space] ⇌ Succinate [cytosol] + Menaquinone 7 [extracellular space]. succinate dehydrogenase (menaquinol 7:0 proton) (EC 1.3.5.4), encoded by scaffold00003_159390_157828 and scaffold00014_27256_25292.
- Fumarate + 2-Demethylmenaquinol 8 → Succinate + 2-Demethylmenaquinone 8 in the cytosol. fumarate reductase (EC 1.3.5.4), encoded by scaffold00003_159390_157828 and scaffold00014_27256_25292.
- Fumarate + Menaquinol6 → Succinate + Menaquinone6 in the cytosol. fumarate reductase (EC 1.3.5.4), encoded by scaffold00003_159387_157780.
- Fumarate [cytosol] + methymenaquinol 7 [extracellular space] → Succinate [cytosol] + methylmenaquinone 7 [extracellular space]. succinate dehydrogenase (methylmenaquinol 7: 0proton) (EC 1.3.5.4), encoded by scaffold00003_159390_157828 and scaffold00014_27256_25292.

Subsystem: pyruvate fermentation to propanoate I